Citrate cycle (TCA cycle) in Yarrowia lipolytica
Subsystem of v4.1.2 (Halion1/dFBA-Y.lipo), a genome-scale metabolic model of Yarrowia lipolytica. It holds 33 reactions and 31 genes.

1. citrate to cis-aconitate(3-), cytoplasmic, EC 4.2.1.3
   citrate <=> cis-aconitate + H2O  (cytoplasm)
   Genes: YALI0D09361g or YALI0E14949g
   Evidence: PMID 15975908

2. cis-aconitate(3-) to isocitrate, EC 4.2.1.3
   cis-aconitate + H2O <=> isocitrate  (cytoplasm)
   Genes: YALI0D09361g or YALI0E14949g
   Evidence: PMID 15975908

3. isocitrate dehydrogenase (NADP), EC 1.1.1.42
   isocitrate + NADP(+) => 2-oxoglutarate + CO2 + NADPH  (cytoplasm)
   Genes: YALI0F04095g
   Evidence: PMID 9175438
   Note: Reaction included due to orthology and bidirectional BLAST with S. cerevisiae gene, added by getModelFromHomology

4. fumarase, cytoplasmic, EC 4.2.1.2
   fumarate + H2O <=> (S)-malate  (cytoplasm)
   Genes: YALI0C06776g
   Evidence: PMID 11585823, 20231875
   Note: Reaction included due to orthology and bidirectional BLAST with S. cerevisiae gene, added by getModelFromHomology

5. malate dehydrogenase, cytoplasmic, EC 1.1.1.37
   (S)-malate + NAD <=> H+ + NADH + oxaloacetate  (cytoplasm)
   Genes: YALI0E14190g
   Evidence: PMID 11914276
   Note: Reaction included due to bidirectional BLAST with S. cerevisiae gene, added by getModelFromHomology

6. phosphoenolpyruvate carboxykinase, EC 4.1.1.49
   ATP + oxaloacetate => ADP + CO2 + phosphoenolpyruvate  (cytoplasm)
   Genes: YALI0C16995g
   Note: Reaction included due to orthology and bidirectional BLAST with S. cerevisiae gene, added by getModelFromHomology

7. glycine cleavage system, EC 1.4.4.2, 1.8.1.4, 2.1.2.10
   L-glycine + NAD + THF => 5,10-methylenetetrahydrofolate + ammonium + CO2 + NADH  (mitochondrion)
   Genes: YALI0E00242g and YALI0F02849g and YALI0D20768g and YALI0A09856g
   Note: Reaction included due to orthology and bidirectional BLAST with S. cerevisiae gene, added by getModelFromHomology, manual curated grRules

8. isocitrate dehydrogenase (NADP+), peroxisomal, EC 1.1.1.42
   isocitrate + NADP(+) => 2-oxoglutarate + CO2 + NADPH  (peroxisome)
   Genes: YALI0F04095g
   Evidence: PMID 9175438
   Note: Reaction included due to orthology and bidirectional BLAST with S. cerevisiae gene, added by getModelFromHomology

9. itaconate-CoA ligase (ADP-forming), EC 6.2.1.5
   ATP + CoA + itaconate <=> ADP + itaconyl-CoA + phosphate  (mitochondrion)
   Genes: YALI0D04741g and YALI0E24013g
   Evidence: PMID 9874242
   Note: Reaction included due to orthology and bidirectional BLAST with S. cerevisiae gene, added by getModelFromHomology

10. malate dehydrogenase, peroxisomal, EC 1.1.1.37
   (S)-malate + NAD <=> H+ + NADH + oxaloacetate  (peroxisome)
   Genes: YALI0D16753g or YALI0E14190g
   Evidence: PMID 9175438
   Note: Reaction included due to bidirectional BLAST with S. cerevisiae gene, added by getModelFromHomology

11. citrate synthase, peroxisomal, EC 2.3.3.16
   acetyl-CoA + H2O + oxaloacetate => CoA + H+ + citrate  (peroxisome)
   Genes: YALI0E00638g or YALI0E02684g
   Evidence: PMID 10587442
   Note: Reaction included due to bidirectional BLAST with S. cerevisiae gene, added by getModelFromHomology

12. pyruvate carboxylase, EC 6.4.1.1
   ATP + bicarbonate + pyruvate => ADP + H+ + oxaloacetate + phosphate  (cytoplasm)
   Genes: YALI0C24101g or YALI0E07271g
   Note: Reaction included due to bidirectional BLAST with S. cerevisiae gene, added by getModelFromHomology

13. pyruvate dehydrogenase, EC 1.2.4.1, 1.8.1.4, 2.3.1.12
   CoA + NAD + pyruvate => acetyl-CoA + CO2 + NADH  (mitochondrion)
   Genes: YALI0E27005g and YALI0F20702g and YALI0D20768g and YALI0B09845g and YALI0D23683g
   Evidence: PMID 8433986
   Note: Reaction included due to orthology and bidirectional BLAST with S. cerevisiae gene, added by getModelFromHomology, manual curated grRules

14. citrate synthase, EC 2.3.3.1
   acetyl-CoA + H2O + oxaloacetate => citrate + CoA + H+  (mitochondrion)
   Genes: YALI0E00638g or YALI0E02684g
   Evidence: PMID 9140965
   Note: Reaction included due to orthology and bidirectional BLAST with S. cerevisiae gene, added by getModelFromHomology

15. citrate to cis-aconitate(3-), EC 4.2.1.3
   citrate <=> cis-aconitate + H2O  (mitochondrion)
   Genes: YALI0D09361g or YALI0E14949g
   Evidence: PMID 21623372

16. cis-aconitate(3-) to isocitrate, EC 4.2.1.3
   cis-aconitate + H2O <=> isocitrate  (mitochondrion)
   Genes: YALI0D09361g or YALI0E14949g
   Evidence: PMID 21623372

17. isocitrate dehydrogenase (NAD+), EC 1.1.1.41
   isocitrate + NAD => 2-oxoglutarate + CO2 + NADH  (mitochondrion)
   Genes: YALI0D06303g or (YALI0E05137g and YALI0D06303g) or YALI0E05137g
   Evidence: PMID 1644826

18. oxoglutarate dehydrogenase (lipoamide), EC 1.2.4.2, 1.8.1.4, 2.3.1.61
   2-oxoglutarate + H+ + lipoamide => CO2 + S(8)-succinyldihydrolipoamide  (mitochondrion)
   Genes: YALI0E16929g and YALI0D20768g and YALI0E33517g
   Evidence: PMID 10224250
   Note: Reaction included due to bidirectional BLAST with S. cerevisiae gene, added by getModelFromHomology

19. oxoglutarate dehydrogenase (dihydrolipoamide S-succinyltransferase), EC 1.2.4.2, 1.8.1.4, 2.3.1.61
   CoA + S(8)-succinyldihydrolipoamide => dihydrolipoamide + succinyl-CoA  (mitochondrion)
   Genes: YALI0E16929g and YALI0D20768g and YALI0E33517g
   Evidence: PMID 2178788
   Note: Reaction included due to bidirectional BLAST with S. cerevisiae gene, added by getModelFromHomology

20. glycine-cleavage complex (lipoamide), EC 1.2.4.2, 1.4.4.2, 1.8.1.4, 2.1.2.10, 2.3.1.61
   dihydrolipoamide + NAD => H+ + lipoamide + NADH  (mitochondrion)
   Genes: YALI0E00242g and YALI0F02849g and YALI0D20768g and YALI0A09856g
   Note: Reaction included due to orthology and bidirectional BLAST with S. cerevisiae gene, added by getModelFromHomology, manual curated grRules

21. glycine-cleavage complex (lipoamide), EC 1.4.4.2, 1.8.1.4, 2.1.2.10
   H+ + L-glycine + lipoamide => CO2 + S(8)-aminomethyldihydrolipoamide  (mitochondrion)
   Genes: YALI0E00242g and YALI0F02849g and YALI0D20768g and YALI0A09856g
   Note: Reaction included due to orthology and bidirectional BLAST with S. cerevisiae gene, added by getModelFromHomology, manual curated grRules

22. glycine-cleavage system (lipoamide), EC 1.4.4.2, 1.8.1.4, 2.1.2.10
   S(8)-aminomethyldihydrolipoamide + THF => 5,10-methylenetetrahydrofolate + ammonium + dihydrolipoamide  (mitochondrion)
   Genes: YALI0E00242g and YALI0F02849g and YALI0D20768g and YALI0A09856g
   Note: Reaction included due to orthology and bidirectional BLAST with S. cerevisiae gene, added by getModelFromHomology, manual curated grRules

23. succinate-CoA ligase (ADP-forming), EC 6.2.1.5
   ADP + phosphate + succinyl-CoA => ATP + CoA + succinate  (mitochondrion)
   Genes: YALI0D04741g and YALI0E24013g
   Evidence: PMID 9874242
   Note: Reaction included due to orthology and bidirectional BLAST with S. cerevisiae gene, added by getModelFromHomology

24. succinate dehydrogenase (ubiquinone-6), EC 1.3.5.1
   succinate + ubiquinone-6 <=> fumarate + ubiquinol-6  (mitochondrion)
   Genes: YALI0A14784g and YALI0D11374g and YALI0E29667g and YALI0D23397g
   Evidence: PMID 9929002
   Note: Reaction included due to orthology and bidirectional BLAST with S. cerevisiae gene, added by getModelFromHomology, manual curated grRules

25. fumarase, EC 4.2.1.2
   fumarate + H2O <=> (S)-malate  (mitochondrion)
   Genes: YALI0C06776g
   Evidence: PMID 9627400
   Note: Reaction included due to orthology and bidirectional BLAST with S. cerevisiae gene, added by getModelFromHomology

26. malate dehydrogenase, EC 1.1.1.37
   (S)-malate + NAD <=> H+ + NADH + oxaloacetate  (mitochondrion)
   Genes: YALI0D16753g or YALI0E14190g
   Evidence: PMID 9175438

27. 2-methylcitrate synthase, EC 2.3.3.1
   H2O + oxaloacetate + propionyl-CoA => 2-methylcitrate + CoA + H+  (mitochondrion)
   Genes: YALI0E00638g or YALI0E02684g
   Evidence: PMID 16332871

28. isocitrate dehydrogenase, EC 1.1.1.42
   isocitrate + NADP(+) => 2-oxoglutarate + CO2 + NADPH  (mitochondrion)
   Genes: YALI0F04095g
   Evidence: PMID 1989987, 8099357
   Note: Reaction included due to bidirectional BLAST with S. cerevisiae gene, added by getModelFromHomology

29. tetrahydrofolate aminomethyltransferase, EC 1.4.4.2, 1.8.1.4, 2.1.2.10
   5,10-methenyl-THF + H2O => 5-formyltetrahydrofolic acid + H+  (mitochondrion)
   Genes: YALI0E00242g and YALI0F02849g and YALI0D20768g and YALI0A09856g
   Note: Reaction included due to orthology and bidirectional BLAST with S. cerevisiae gene, added by getModelFromHomology, manual curated grRules

30. ATP-citrate lyase, EC 2.3.3.8
   ATP + citrate + CoA => acetyl-CoA + ADP + oxaloacetate + phosphate  (cytoplasm)
   Genes: YALI0E34793g and YALI0D24431g
   Note: Reaction curated by previous model reconstruction (iNL895, iYL619_PCP, etc.)

31. glycine-cleavage complex (lipoylprotein), EC 1.4.4.2, 1.8.1.4, 2.1.2.10
   H+ + L-glycine + lipoylprotein => CO2 + S(8)-aminomethyldihydrolipoylprotein  (mitochondrion)
   Genes: YALI0E00242g and YALI0F02849g and YALI0D20768g and YALI0A09856g
   Note: Reaction included due to orthology and bidirectional BLAST with S. cerevisiae gene, added by getModelFromHomology, manual curated grRules

32. glycine-cleavage complex (lipoylprotein), EC 1.4.4.2, 1.8.1.4, 2.1.2.10
   S(8)-aminomethyldihydrolipoylprotein + THF => 5,10-methylenetetrahydrofolate + ammonium + dihydrolipoylprotein  (mitochondrion)
   Genes: YALI0E00242g and YALI0F02849g and YALI0D20768g and YALI0A09856g
   Note: Reaction included due to orthology and bidirectional BLAST with S. cerevisiae gene, added by getModelFromHomology, manual curated grRules

33. glycine-cleavage complex (lipoylprotein), EC 1.4.4.2, 1.8.1.4, 2.1.2.10
   dihydrolipoylprotein + NAD => H+ + lipoylprotein + NADH  (mitochondrion)
   Genes: YALI0E00242g and YALI0F02849g and YALI0D20768g and YALI0A09856g
   Note: Reaction included due to orthology and bidirectional BLAST with S. cerevisiae gene, added by getModelFromHomology, manual curated grRules

Genes: YALI0E00638g, YALI0E02684g, YALI0D09361g, YALI0E14949g, YALI0C06776g, YALI0E00242g, YALI0F02849g, YALI0D20768g, YALI0A09856g, YALI0D06303g, YALI0E05137g, YALI0F04095g, YALI0D04741g, YALI0E24013g, YALI0D16753g, YALI0E14190g, YALI0E16929g, YALI0E33517g, YALI0C16995g, YALI0C24101g, YALI0E07271g, YALI0E27005g, YALI0F20702g, YALI0B09845g, YALI0D23683g, YALI0A14784g, YALI0D11374g, YALI0E29667g, YALI0D23397g, YALI0E34793g, YALI0D24431g